A KEGG organism pathway
Organism: Paenibacillus polymyxa E681 (Prokaryotes > Bacteria > Bacilli > Paenibacillus)
Derived from the reference map by orthology, which does not show that the pathway is active here.

Genes
* PPE_01182: 5-formyltetrahydrofolate cyclo-ligase [K01934; EC 6.3.3.2]
* PPE_02527: dihydrofolate reductase [K00287; EC 1.5.1.3]
* glyA (PPE_04468): serine hydroxymethyltransferase [K00600; EC 2.1.2.1]
* PPE_02528: thymidylate synthase [K00560; EC 2.1.1.45]
* mmuM (PPE_04768): homocysteine methyltransferase [K00547; EC 2.1.1.10]
* PPE_02562: 5-methyltetrahydrofolate--homocysteine methyltransferase [K00548; EC 2.1.1.13]

Name of this pathway: Folate transport and metabolism - Paenibacillus polymyxa E681
KEGG pathway ppy04981
Class: Organismal Systems > Digestive system
